Ec_iAF1260_anaerobic_glc10_acetate (desmondlun/MOST), a genome-scale metabolic model of Escherichia coli str. K-12 substr. MG1655: subsystems with one or two reactions

Glutamate metabolism
- ATP + L Glutamate + Ammonium -> ADP + L Glutamine + H + Phosphate in the cytosol. glutamine synthetase (EC 6.3.1.2), encoded by glnA or puuA.
- 2 Oxoglutarate + L Glutamine + H + Nicotinamide adenine dinucleotide phosphate reduced -> 2 L Glutamate + NADP+ in the cytosol. glutamate synthase NADPH (EC 1.4.1.13), encoded by gltB and gltD.

tRNA charging
- ATP + tRNA Tyr R + L Tyrosine -> AMP + Diphosphate + L Tyrosyl tRNA Tyr in the cytosol. tyrosyl tRNA synthetase (EC 6.1.1.1), encoded by tyrS.
- ATP + tRNA Val R + L Valine -> AMP + Diphosphate + L Valyl tRNA Val in the cytosol. Valyl tRNA synthetase (EC 6.1.1.9), encoded by valS.